AGORA 1.03 Erysipelotrichaceae bacterium 5_2_54FAA: Folate metabolism
Organism: Erysipelotrichaceae bacterium 5_2_54FAA
12 reactions and 8 genes.

reaction | equation | compartment | EC | gene rule | PMID
DAPMDH: Meso-diaminopimelate D-dehydrogenase | meso-2,6-Diaminoheptanedioate + H2O + NADP+ <-> H+ + L-2-Amino-6-oxopimelate + NADPH + Ammonium | cytosol | - | 552396.3.peg.2410 | -
DHFS: dihydrofolate synthase | ATP + Dihydropteroate + L-glutamate(1-) -> ADP + 7,8-Dihydrofolate + H+ + phosphate | cytosol | 6.3.2.12, 6.3.2.17 | 552396.3.peg.135 | -
DHFOR2: dihydrofolate reductase | 7,8-Dihydrofolate + NADP+ <-> Folate + NADPH | cytosol | - | 552396.3.peg.709 or 552396.3.peg.852 | -
DHFR: Dihydrofolate Reductase | 7,8-Dihydrofolate + H+ + NADPH <-> NADP+ + 5,6,7,8-Tetrahydrofolate | cytosol | 1.5.1.3 | 552396.3.peg.709 or 552396.3.peg.852 | -
FPGS_tm: TetrahydrofolateL-glutamate gamma-ligase (ADP-forming) | ATP + L-glutamate(1-) + 5,6,7,8-Tetrahydrofolate -> ADP + H+ + phosphate + Tetrahydrofolyl-[Glu](2) | cytosol | 6.3.2.17 | 552396.3.peg.135 | -
FTHFL: Formate-Tetrahydrofolate Ligase | ATP + Formate + 5,6,7,8-Tetrahydrofolate -> 10-Formyltetrahydrofolate + ADP + phosphate | cytosol | - | 552396.3.peg.81 | -
FPGS7: Folylpolyglutamate Synthetase (10Fthf) | 10-Formyltetrahydrofolate + ATP + 4 L-glutamate(1-) -> 10-formyltetrahydrofolate-[Glu](5) + ADP + 3 H2O + H+ + phosphate | cytosol | - | 552396.3.peg.135 | -
MTHFC: Methenyltetrahydrofolate Cyclohydrolase | H2O + 5,10-Methenyltetrahydrofolate <-> 10-Formyltetrahydrofolate + H+ | cytosol | 1.5.1.15, 3.5.4.9 | 552396.3.peg.64 or 552396.3.peg.81 | -
FTHFCL: 5-Formethyltetrahydrofolate Cyclo-Ligase | 5-formyltetrahydrofolate(2-) + ATP -> ADP + 5,10-Methenyltetrahydrofolate + phosphate | cytosol | 6.3.3.2 | 552396.3.peg.1104 | -
MTHFD: Methylenetetrahydrofolate Dehydrogenase (NADP) | 5,10-Methylenetetrahydrofolate + NADP+ <-> 5,10-Methenyltetrahydrofolate + NADPH | cytosol | 1.5.1.5 | 552396.3.peg.64 | -
METFR: methylenetetrahydrofolate reductase NADPH2 | 5-Methyltetrahydrofolate + NADP+ <-> 2 H+ + 5,10-Methylenetetrahydrofolate + NADPH | cytosol | - | 552396.3.peg.2304 | -
r0792: 5-Methyltetrahydrofolate:NAD+ Oxidoreductase / Ec:1.5.1.20 | 5-Methyltetrahydrofolate + NAD+ <-> 2 H+ + 5,10-Methylenetetrahydrofolate + NADH | cytosol | - | 552396.3.peg.2304 | -